Thiamine metabolism in Bordetella bronchiseptica (strain MO149)
Subsystem of Path2Models BMID000000142298, a genome-scale metabolic model of Bordetella bronchiseptica (strain MO149). It holds 8 reactions and 7 genes.
The model assigns no subsystems; reactions are grouped by the KEGG pathway of their KEGG reaction, so a group may be only a fragment of its pathway. Arrows are two-way because the pipeline did not curate directions.

reaction | equation | compartment | EC | gene rule | PMID
MNXR48815_i: L-cysteine:[ThiI] sulfurtransferase | L-cysteine zwitterion + [Enzyme]-cysteine <-> L-alanine zwitterion + [Enzyme]-S-sulfanylcysteine | intracellular | 2.8.1.7 | BN115_2820 | -
MNXR55840_i: ATP:4-amino-2-methyl-5-phosphomethylpyrimidine phosphotransferase | 2-Methyl-4-amino-5-hydroxymethylpyrimidine diphosphate + ADP <-> ATP + 4-amino-2-methyl-5-phosphonatomethylpyrimidine(2-) | intracellular | 2.7.4.7 | BN115_4083 or BN115_4136 | -
MNXR2985_i: ATP:4-amino-5-hydroxymethyl-2-methylpyrimidine 5-phosphotransferase | H(+) + ADP + 4-amino-2-methyl-5-phosphonatomethylpyrimidine(2-) <-> ATP + 4-amino-5-hydroxymethyl-2-methylpyrimidine | intracellular | 2.7.1.49 | BN115_4083 or BN115_4136 | -
MNXR15334_i: R03472 | 4-amino-5-hydroxymethyl-2-methylpyrimidine <-> 5-amino-1-(5-phosphonato-D-ribosyl)imidazol-3-ium | intracellular | - | BN115_0290 | -
MNXR55960_i: 2-methyl-4-amino-5-hydroxymethylpyrimidine-diphosphate:4-methyl-5-(2-phosphoethyl)-thiazole 2-methyl-4-aminopyridine-5-methenyltransferase | H(+) + 2-Methyl-4-amino-5-hydroxymethylpyrimidine diphosphate + 4-methyl-5-(2-phosphonatooxyethyl)thiazole(2-) <-> diphosphate(3-) + thiamine(1+) monophosphate(2-) | intracellular | 2.5.1.3 | BN115_4084 | -
MNXR55959_i: ATP:thiamin-phosphate phosphotransferase | ATP + thiamine(1+) monophosphate(2-) <-> ADP + Thiamine diphosphate | intracellular | 2.7.4.16 | BN115_0913 | -
MNXR55934_i: Thiamin diphosphate phosphohydrolase | H2O + Thiamine diphosphate <-> H(+) + thiamine(1+) monophosphate(2-) + phosphate | intracellular | 3.6.1.15 | BN115_0913 | -
MNXR1819_i: 1-Deoxy-D-xylulose-5-phosphate pyruvate-lyase (carboxylating) | H(+) + pyruvate + D-glyceraldehyde 3-phosphate <-> CO(2) + 1-deoxy-D-xylulose 5-phosphate(2-) | intracellular | 2.2.1.7 | BN115_3125 | -